model (SysBioChalmers/EnzymeConstrained_humanModels): Ubiquinone synthesis
Organism: Homo sapiens
4 reactions and 3 genes.

reaction | equation | compartment | EC | gene rule | PMID
COQ6m: Ubiquinone Biosynthesis Monooxgenase Coq6 | 2-methoxy-6-(all-trans-decaprenyl)phenol + O2 → H2O + 2-Decaprenyl-6-Methoxy-1,4-Benzoquinone | mitochondria | - | COQ6 | 11051212, 1965190, 7380842
COQ5m: Ubiquinone Biosynthesis Methyltransferase Coq5 | SAM + 2-Decaprenyl-6-Methoxy-1,4-Benzoquinone → H+ + SAH + 2-Decaprenyl-6-Methoxy-3-Methyl-1,4-Benzoquinone | mitochondria | - | - | 10777520, 1965190, 7380842
COQ7m: Ubiquinone Biosynthesis Coq7 | H+ + NADPH + O2 + 2-Decaprenyl-6-Methoxy-3-Methyl-1,4-Benzoquinone → H2O + NADP+ + 2-Decaprenyl-5-Hydroxy-6-Methoxy-3-Methyl-1,4-Benzoquinone | mitochondria | 3.1.1.1 | COQ7 | 11051212, 1965190, 7380842
COQ3m: Methyltransferase Coq3 | SAM + 2-Decaprenyl-5-Hydroxy-6-Methoxy-3-Methyl-1,4-Benzoquinone → H+ + SAH + ubiquinone | mitochondria | - | COQ3 | 10777520, 11051212, 1965190, 7380842